# Acarbose and validamycin biosynthesis - Saccharolobus islandicus HVE10/4
KEGG pathway sih00525
Organism: Saccharolobus islandicus HVE10/4 (Prokaryotes > Archaea > Thermoproteota > Saccharolobus)
Derived from the reference map by orthology, which does not show that the pathway is active here.
Class: Metabolism > Biosynthesis of other secondary metabolites

## Reactions
D-Glucose 1-phosphate => dTDP-glucose. dTTP + D-Glucose 1-phosphate <=> Diphosphate + dTDP-glucose (R02328, EC 2.7.7.24). Catalysed by glucose-1-phosphate thymidylyltransferase: SiH_1700, SiH_0444; UDP-N-acetylglucosamine diphosphorylase / glucose-1-phosphate thymidylyltransferase / UDP-N-acetylgalactosamine diphosphorylase / glucosamine-1-phosphate N-acetyltransferase / galactosamine-1-phosphate N-acetyltransferase: SiH_1343.
dTDP-glucose => dTDP-4-oxo-6-deoxy-D-glucose. dTDP-glucose <=> dTDP-4-oxo-6-deoxy-D-glucose + H2O (R06513, EC 4.2.1.46). Catalysed by dTDP-glucose 4,6-dehydratase: SiH_0443.

## Compounds on the reference map, across all species
D-Glucose 1-phosphate; dTDP-glucose; dTDP-4-amino-4,6-dideoxy-D-glucose; Acarbose; dTDP-4-oxo-6-deoxy-D-glucose; Validamycin A; 2-epi-5-epi-Valiolone; 2-epi-5-epi-Valiolone 7-phosphate; 5-epi-Valiolone 7-phosphate; 5-epi-Valiolone; 2-Keto-5-epi-valiolone; Valienone; Valienone 7-phosphate; Salbostatin; Cetoniacytone A; Validoxylamine A; alpha-D-Sedoheptulopyranose 7-phosphate; Acarbose 7IV-phosphate; 5-epi-Valiolol 7-phosphate; 1-epi-Valienol 7-phosphate; 1,7-Diphospho-1-epi-valienol; NDP-1-epi-valienol 7-phosphate; dTDP-acarviose-7-phosphate; 1-epi-Valienol 1-phosphate; NDP-1-epi-valienol; Salbostatin 6'-phosphate; Validamine 7-phosphate; Validone 7-phosphate; Validoxylamine A 7'-phosphate; 2-Amino-5-epi-valiolone; 2-Aminovalienone; Cetoniacytone B; Validamycin B; Valienol 1-phosphate; GDP-valienol; Valienol 7-phosphate

## Related pathways
Pentose phosphate pathway; Amino sugar and nucleotide sugar metabolism
